# De Novo Triacylglycerol Biosynthesis TG(i-21:0/i-17:0/8:0) (SMP0148585)

Organism: Mus musculus
Category: Metabolite Pathway / Metabolic

## Description
A triglyceride (TG, triacylglycerol, TAG, or triacylglyceride) is an ester derived from glycerol and three fatty acids. Triglycerides are the main constituents of body fat in humans and other animals, as well as vegetable fat. They are also present in the blood to enable the bidirectional transference of adipose fat and blood glucose from the liver, and are a major component of human skin oils. (Wikipedia) De novo biosynthesis of triglycerides is also known as the phosphatidic acid pathway, and it is mainly associated with the liver and adipose tissue. All membrane-localized enzymes are coloured dark green in the image. First, dihydroxyacetone phosphate (or glycerone phosphate) from glycolysis is used by the cytosolic enzyme glycerol-3-phosphate dehydrogenase [NAD(+)] to synthesize sn-glycerol 3-phosphate. Second, the mitochondrial outer membrane enzyme glycerol-3-phosphate acyltransferase esterifies an acyl-group to the sn-1 position of sn-glycerol 3-phosphate to form 1-acyl-sn-glycerol 3-phosphate (lysophosphatidic acid or LPA). The next three steps are localized to the endoplasmic reticulum membrane. The enzyme 1-acyl-sn-glycerol-3-phosphate acyltransferase converts LPA into phosphatidic acid (1,2-diacyl-sn-glycerol 3-phosphate) by esterifying an acyl-group to the sn-2 position of the glycerol backbone. Next, magnesium-dependent phosphatidate phosphatase catalyzes the conversion of phosphatidic acid into diacylglycerol. Last, the enzyme diacylglycerol O-acyltransferase synthesizes triacylglycerol from diacylglycerol and a fatty acyl-CoA.

## Proteins
Glycerol-3-phosphate dehydrogenase [NAD(+)], cytoplasmic (Gpd1, P13707)

## Metabolites
Coenzyme A; DG(i-21:0/i-17:0/0:0); Dihydroxyacetone phosphate; Glycerol 3-phosphate; Hydrogen Ion; Isoheneicosanoyl-CoA; Isoheptadecanoyl-CoA; LysoPA(i-21:0/0:0); NAD; NADH; Octanoyl-CoA; PA(i-21:0/i-17:0); Phosphate; TG(i-21:0/i-17:0/8:0); Water

## Reactions among these elements
1. Dihydroxyacetone phosphate + NADH => Glycerol 3-phosphate + NAD; enzyme: Glycerol-3-phosphate dehydrogenase [NAD(+)], cytoplasmic (Gpd1)
2. Isoheneicosanoyl-CoA + Glycerol 3-phosphate => Coenzyme A + LysoPA(i-21:0/0:0); enzyme: Glycerol-3-phosphate acyltransferase (Gpam)
3. LysoPA(i-21:0/0:0) + Isoheptadecanoyl-CoA => Coenzyme A + PA(i-21:0/i-17:0); enzyme: 1-Acyl-sn-glycerol-3-phosphate acyltransferase (Agpat2)
4. PA(i-21:0/i-17:0) + Water => DG(i-21:0/i-17:0/0:0) + Phosphate; enzyme: Phosphatidate phosphatase (Lpin1)
5. DG(i-21:0/i-17:0/0:0) + Octanoyl-CoA => TG(i-21:0/i-17:0/8:0) + Coenzyme A; enzyme: Diacylglycerol O-acyltransferase

## References
PMID 3027100, PMID 3755721, PMID 3015943, PMID 1721057, PMID 16682971, PMID 16141072, PMID 9299423, PMID 14656967, PMID 15367102, PMID 11792863, PMID 11138012, PMID 9789033